Fatty Acid Degradation in an organism or community that the file does not name
Subsystem of SRR9220367.asm1 (Gibbons-Lab/2021_microbiome_course_data), a genome-scale metabolic model of an organism or community that the file does not name. It holds 3 reactions and 7 genes.
The model file names no subsystems; reactions are grouped by the subsystem or pathway that their identifiers have in BiGG, VMH, KEGG or MetaCyc, so a group may be only a fragment of its pathway.

reaction | equation | compartment | EC | gene rule | PMID
FACOAL140: Fatty acid  CoA ligase  tetradecanoate | ATP + CoA + Tetradecanoate (n-C14:0) → AMP + Diphosphate + Tetradecanoyl-CoA (n-C14:0CoA) | cytosol | - | k141_11_98 or k141_5_31 or k141_9_289 or k141_9_350 or k141_9_471 | -
HBCE: 3 hydroxyacyl CoA dehydratase  3 hydroxybutanoyl CoA | (S)-3-Hydroxybutanoyl-CoA ⇌ (R)-3-Hydroxybutyryl-CoA | cytosol | - | k141_9_239 | -
HBRCH: R hydroxy acyl CoA thioesterase  C40 | (R)-3-Hydroxybutyryl-CoA + H2O → (R)-3-Hydroxybutanoate + CoA + H+ | cytosol | - | k141_15_411 | -

Genes: k141_11_98, k141_5_31, k141_9_289, k141_9_350, k141_9_471, k141_9_239, k141_15_411